One subsystem of pseudomonas_carveme (bnsb-lab-iith/NAViFluX), a genome-scale metabolic model of an organism or community that the file does not name: 83 reactions and 104 genes.
The model file names no subsystems; reactions are grouped by the subsystem or pathway that their identifiers have in BiGG, VMH, KEGG or MetaCyc, so a group may be only a fragment of its pathway.

1. Arsenate reductase, EC 1.20.4.1
   Arsenate + 2 Reduced glutathione + 2 H+ => Arsenite + Oxidized glutathione + H2O  (cytosol)
   Genes: NP_249641.1 or NP_250969.1

2. Calcium (Ca+2) transport out via proton antiport (periplasm)
   Calcium [cytosol] + H+ [periplasm] => Calcium [periplasm] + H+ [cytosol]

3. Chloride transport out via proton antiport (2:1) (periplasm)
   2 Chloride [cytosol] + H+ [periplasm] => 2 Chloride [periplasm] + H+ [cytosol]

4. Cuprous Oxidase (Cu+1), EC 1.16.3
   4 Cu+ + 4 H+ + O2 => 4 Copper + 2 H2O  (periplasm)

5. Copper transport in via permease (no H+)
   Copper [periplasm] => Copper [cytosol]
   Genes: NP_253157.1

6. Copper (Cu+2) ABC transporter (periplasm), EC 3.6.3.4
   ATP [cytosol] + Copper [cytosol] + H2O [cytosol] => ADP [cytosol] + Copper [periplasm] + H+ [cytosol] + Phosphate [cytosol]
   Genes: NP_250240.1 or NP_251125.1 or NP_252609.1

7. 23dhbsz3  Fe III import
   2-3-dihydroxybenzoylserine trimer-Fe-III [extracellular space] + H+ [periplasm] => 2-3-dihydroxybenzoylserine trimer-Fe-III [periplasm] + H+ [cytosol]
   Genes: (NP_249622.1 and NP_249660.1 and NP_249661.1 and NP_254218.1) or (NP_249660.1 and NP_249661.1 and NP_250612.1 and NP_254218.1) or (NP_249660.1 and NP_249661.1 and NP_251378.1 and NP_254218.1)

8. 23dhbsz3 Fe III transport via ABC system periplasm
   ATP [cytosol] + 2-3-dihydroxybenzoylserine trimer-Fe-III [periplasm] + H2O [cytosol] => ADP [cytosol] + 2-3-dihydroxybenzoylserine trimer-Fe-III [cytosol] + H+ [cytosol] + Phosphate [cytosol]
   Genes: NP_252847.1 and NP_252848.1 and NP_252849.1 and NP_252850.1

9. Fe3dhbzs3 Fe III reduction and offloading
   2 2-3-dihydroxybenzoylserine trimer-Fe-III + Reduced riboflavin => 2 2-3-dihydroxybenzoylserine trimer + 2 Fe2+ + 4 H+ + Riboflavin C17H20N4O6  (cytosol)

10. 23DHBS polymer hydrolase
   2-3-dihydroxybenzoylserine trimer + H2O => 2-3-dihydroxybenzoylserine dimer + 2,3-dihydroxybenzoylserine + H+  (cytosol)

11. 23DHBS polymer hydrolase
   2-3-dihydroxybenzoylserine dimer + H2O => 2 2,3-dihydroxybenzoylserine + H+  (cytosol)

12. Iron (Fe+2) transport out via proton antiport (periplasm)
   Fe2+ [cytosol] + H+ [periplasm] => Fe2+ [periplasm] + H+ [cytosol]
   Genes: NP_252652.1

13. Iron (II) transport via ABC system (periplasm)
   ATP [cytosol] + Fe2+ [periplasm] + H2O [cytosol] => ADP [cytosol] + Fe2+ [cytosol] + H+ [cytosol] + Phosphate [cytosol]
   Genes: NP_253048.1 or NP_253362.1

14. Ferroxidase, EC 1.16.3.1
   4 Fe2+ + 4 H+ + O2 => 4 Iron (Fe3+) + 2 H2O  (cytosol)
   Genes: NP_249653.1

15. Iron (+2) transport in via permease (no H+)
   Fe2+ [periplasm] => Fe2+ [cytosol]
   Genes: NP_253157.1

16. Ferroxidase, EC 1.16.3.1
   4 Fe2+ + 4 H+ + O2 => 4 Iron (Fe3+) + 2 H2O  (periplasm)
   Genes: NP_250755.1 or NP_252221.1

17. Iron (III) transport via ABC system (periplasm to cytoplasm), EC 3.6.3.30
   ATP [cytosol] + Iron (Fe3+) [periplasm] + H2O [cytosol] => ADP [cytosol] + Iron (Fe3+) [cytosol] + H+ [cytosol] + Phosphate [cytosol]
   Genes: (NP_252228.1 and NP_253376.1 and NP_253377.1) or (NP_252228.1 and NP_253903.1 and NP_253904.1)

18. FMNH2-dependent monooxygenase, EC 1.14.14.5
   Reduced FMN + Isethionic acid + O2 => FMN C17H19N4O9P + Glycolaldehyde + H2O + H+ + Sulfite  (cytosol)
   Genes: NP_251046.1 or NP_251288.1 or NP_252134.1 or NP_252643.1

19. FMNH2-dependent monooxygenase (methanesulfonate), EC 1.14.14.34, 1.14.14.5
   Reduced FMN + Methanesulfonate + O2 => Formaldehyde + FMN C17H19N4O9P + H2O + H+ + Sulfite  (cytosol)
   Genes: NP_251046.1 or NP_252134.1

20. FMNH2-dependent monooxygenase (ethanesulfonate)
   Ethanesulfonate + Reduced FMN + O2 => Acetaldehyde + FMN C17H19N4O9P + H2O + H+ + Sulfite  (cytosol)
   Genes: NP_251046.1 or NP_252134.1

21. FMNH2-dependent monooxygenase (butanesulfonate), EC 1.14.14.5
   Butanesulfonate + Reduced FMN + O2 => Butanal + FMN C17H19N4O9P + H2O + H+ + Sulfite  (cytosol)
   Genes: NP_251046.1 or NP_252134.1

22. FMNH2-dependent monooxygenase (sulfoacetate)
   Reduced FMN + O2 + Sulfoacetate => FMN C17H19N4O9P + Glyoxylate + H2O + H+ + Sulfite  (cytosol)
   Genes: NP_251046.1 or NP_252134.1

23. Iron transport from ferric-dicitrate via ABC system (periplasm)
   ATP [cytosol] + Fe(III)dicitrate [periplasm] + H2O [cytosol] => ADP [cytosol] + 2 Citrate [cytosol] + Iron (Fe3+) [cytosol] + H+ [cytosol] + Phosphate [cytosol]
   Genes: NP_251602.1 or (NP_251602.1 and NP_251603.1 and NP_251604.1)

24. Staphyloferrin A synthase
   2 ATP + 2 Citrate + 3 H+ + Ornithine => 2 AMP + 2 Diphosphate + Staphyloferrin A  (cytosol)

25. Fe-enterobactin transport via ABC system (periplasm), EC 3.6.3.34
   ATP [cytosol] + Fe-enterobactin [periplasm] + H2O [cytosol] => ADP [cytosol] + Fe-enterobactin [cytosol] + H+ [cytosol] + Phosphate [cytosol]
   Genes: NP_252847.1 and NP_252848.1 and NP_252849.1 and NP_252850.1

26. Enterochelin Esterase (Fe containing)
   Fe-enterobactin + H2O + H+ => 2-3-dihydroxybenzoylserine trimer-Fe-III  (cytosol)

27. Enterochelin transport (secretion periplasm)
   Enterochelin [periplasm] + H+ [periplasm] => Enterochelin [extracellular space] + H+ [cytosol]
   Genes: NP_253661.1

28. Ferroxamine transport via ABC system (periplasm)
   ATP [cytosol] + Generic ferrioxamine-Fe-III [periplasm] + H2O [cytosol] => ADP [cytosol] + Generic ferrioxamine-Fe-III [cytosol] + H+ [cytosol] + Phosphate [cytosol]
   Genes: NP_251602.1 or (NP_251602.1 and NP_251603.1 and NP_251604.1)

29. Ferroxamine reductase
   FADH2 + 2 Generic ferrioxamine-Fe-III => FAD + 2 Fe2+ + 2 Ferroxamine minus Fe(3) + 2 H+  (cytosol)
   Genes: NP_253021.1

30. Ferroxamine (minus Fe3) secretion (to periplasm)
   Ferroxamine minus Fe(3) [cytosol] + H+ [periplasm] => Ferroxamine minus Fe(3) [periplasm] + H+ [cytosol]

31. Ferroxamine (minus Fe3) secretion (to extracellular)
   Ferroxamine minus Fe(3) [periplasm] + H+ [periplasm] => Ferroxamine minus Fe(3) [extracellular space] + H+ [cytosol]

32. Ferroxamine reductase
   2 Generic ferrioxamine-Fe-III + Reduced FMN => 2 Fe2+ + 2 Ferroxamine minus Fe(3) + FMN C17H19N4O9P + 2 H+  (cytosol)
   Genes: NP_253021.1

33. Ferroxamine reductase
   2 Generic ferrioxamine-Fe-III + Reduced riboflavin => 2 Fe2+ + 2 Ferroxamine minus Fe(3) + 2 H+ + Riboflavin C17H20N4O6  (cytosol)
   Genes: NP_253021.1

34. Mercury (Hg+2) ABC transporter (periplasm)
   ATP [cytosol] + H2O [cytosol] + Mercury charged 2 [cytosol] => ADP [cytosol] + H+ [cytosol] + Mercury charged 2 [periplasm] + Phosphate [cytosol]
   Genes: NP_251125.1

35. Mercury (Hg+2) transport out via proton antiport (periplasm)
   H+ [periplasm] + Mercury charged 2 [cytosol] => H+ [cytosol] + Mercury charged 2 [periplasm]
   Genes: NP_252652.1

36. Magnesium (+2) transport in via diffusion
   Magnesium [periplasm] => Magnesium [cytosol]
   Genes: NP_249604.1 or NP_253955.1

37. Magnesium (Mg+2) ABC transporter (ubtake, periplasm), EC 3.6.3.2
   ATP [cytosol] + H2O [cytosol] + Magnesium [periplasm] => ADP [cytosol] + H+ [cytosol] + Magnesium [cytosol] + Phosphate [cytosol]
   Genes: NP_253325.1 or NP_253512.1

38. Molybdate transport via ABC system (periplasm), EC 3.6.3.29
   ATP [cytosol] + H2O [cytosol] + Molybdate [periplasm] => ADP [cytosol] + H+ [cytosol] + Molybdate [cytosol] + Phosphate [cytosol]
   Genes: NP_251942.1 or (NP_250552.1 and NP_250553.1 and NP_250554.1)

39. Sodium proton antiporter (H:NA is 1.5) (periplasm)
   3 H+ [periplasm] + 2 Sodium [cytosol] => 3 H+ [cytosol] + 2 Sodium [periplasm]
   Genes: NP_250511.1

40. Sodium transport out via proton antiport (cytoplasm to periplasm)
   H+ [periplasm] + Sodium [cytosol] => H+ [cytosol] + Sodium [periplasm]
   Genes: NP_252263.1 or NP_252428.1

41. Ammonia reversible transport (periplasm)
   Ammonium [periplasm] <=> Ammonium [cytosol]
   Genes: NP_251729.1 or NP_253974.1 (can also be spontaneous)

42. O2 transport via diffusion (periplasm)
   O2 [periplasm] <=> O2 [cytosol]
   Genes: none (spontaneous)

43. Phosphate reversible transport via symport (periplasm)
   H+ [periplasm] + Phosphate [periplasm] => H+ [cytosol] + Phosphate [cytosol]
   Genes: NP_249141.1 or NP_252982.1

44. Phosphate export via facillated diffusion (periplasm)
   Phosphate [cytosol] => Phosphate [periplasm]
   Genes: NP_254160.1

45. Phosphate transport via ABC system (uptake, periplasm), EC 3.6.3.27
   ATP [cytosol] + H2O [cytosol] + Phosphate [periplasm] => ADP [cytosol] + H+ [cytosol] + 2 Phosphate [cytosol]
   Genes: NP_249379.1 or NP_249380.1 or (NP_254053.1 and NP_254054.1 and NP_254055.1 and NP_254056.1)

46. Salmochelin s2 Fe III import
   H+ [periplasm] + Salmochelin-S2-Fe-III [extracellular space] => H+ [cytosol] + Salmochelin-S2-Fe-III [periplasm]
   Genes: NP_249622.1

47. Salmochelin s2 Fe III transport via ABC system periplasm
   ATP [cytosol] + H2O [cytosol] + Salmochelin-S2-Fe-III [periplasm] => ADP [cytosol] + H+ [cytosol] + Phosphate [cytosol] + Salmochelin-S2-Fe-III [cytosol]
   Genes: NP_252847.1 and NP_252848.1 and NP_252849.1 and NP_252850.1

48. Salmochelin s2 Fe III reduction and offloading
   FADH2 + 2 Salmochelin-S2-Fe-III => FAD + 2 Fe2+ + 4 H+ + 2 Salmochelin-S2  (cytosol)

49. Salmochelin s2 hydrolase
   H2O + Salmochelin-S2 => Salmochelin-S1 + Salmochelin-SX  (cytosol)

50. Salmochelin s1 hydrolase
   H2O + Salmochelin-S1 => 2,3-dihydroxybenzoylserine + Salmochelin-SX + H+  (cytosol)

51. Salmochelin s4 fe3 hydrolase
   H2O + Salmochelin-S4-Fe-III => Salmochelin-S2-Fe-III  (periplasm)
   Genes: NP_251379.1

52. Salmochelin S4 Fe III transport via ABC system periplasm
   ATP [cytosol] + H2O [cytosol] + Salmochelin-S4-Fe-III [periplasm] => ADP [cytosol] + H+ [cytosol] + Phosphate [cytosol] + Salmochelin-S4-Fe-III [cytosol]
   Genes: NP_252847.1 and NP_252848.1 and NP_252849.1 and NP_252850.1

53. Salmochelin S4 Fe III reduction Fe III unloading
   FADH2 + 2 Salmochelin-S4-Fe-III => FAD + 2 Fe2+ + 4 H+ + 2 Salmochelin-S4  (cytosol)

54. Salmochelin s4 hydrolase
   H2O + Salmochelin-S4 => Salmochelin-S2  (periplasm)
   Genes: NP_251379.1

55. Selenatenate transport via ABC system (periplasm)
   ATP [cytosol] + H2O [cytosol] + Selenate [periplasm] => ADP [cytosol] + H+ [cytosol] + Phosphate [cytosol] + Selenate [cytosol]
   Genes: (NP_252132.1 and NP_252133.1 and NP_252135.1) or (NP_252625.1 and NP_252626.1 and NP_252627.1) or (NP_248971.1 and NP_248972.1 and NP_248973.1 and NP_248974.1) or (NP_248971.1 and NP_248973.1 and NP_248974.1 and NP_250184.1)

56. Sulfate transport in via proton symport (periplasm to cytoplasm)
   H+ [periplasm] + Sulfate [periplasm] => H+ [cytosol] + Sulfate [cytosol]
   Genes: NP_249537.1 or NP_250338.1

57. Sulfate transport via ABC system (periplasm), EC 3.6.3.25
   ATP [cytosol] + H2O [cytosol] + Sulfate [periplasm] => ADP [cytosol] + H+ [cytosol] + Phosphate [cytosol] + Sulfate [cytosol]
   Genes: NP_251942.1 or NP_252527.1 or (NP_248971.1 and NP_248972.1 and NP_248973.1 and NP_248974.1) or (NP_248971.1 and NP_248972.1 and NP_248973.1 and NP_250184.1)

58. Thiosulfate transport via ABC system (periplasm), EC 3.6.3.25
   ATP [cytosol] + H2O [cytosol] + Thiosulfate [periplasm] => ADP [cytosol] + H+ [cytosol] + Phosphate [cytosol] + Thiosulfate [cytosol]
   Genes: NP_251942.1 or (NP_248971.1 and NP_248972.1 and NP_248973.1 and NP_248974.1) or (NP_248971.1 and NP_248972.1 and NP_248973.1 and NP_250184.1)

59. Cadmium (Cd+2) ABC transporter (periplasm), EC 3.6.3.3, 3.6.3.46
   ATP [cytosol] + Cadmium [cytosol] + H2O [cytosol] => ADP [cytosol] + Cadmium [periplasm] + H+ [cytosol] + Phosphate [cytosol]
   Genes: NP_251125.1 or NP_252380.1

60. Cadmium (+2) transport in via permease (no H+)
   Cadmium [periplasm] => Cadmium [cytosol]
   Genes: NP_253157.1

61. Cadmium (Cd+2) transport out via proton antiport (periplasm)
   Cadmium [cytosol] + H+ [periplasm] => Cadmium [periplasm] + H+ [cytosol]
   Genes: NP_249988.1 or NP_252652.1

62. Cobalt (Co+2) ABC transporter (periplasm)
   ATP [cytosol] + Co2+ [cytosol] + H2O [cytosol] => ADP [cytosol] + Co2+ [periplasm] + H+ [cytosol] + Phosphate [cytosol]
   Genes: NP_251125.1

63. Cobalt transport in via permease (no H+)
   Co2+ [periplasm] => Co2+ [cytosol]
   Genes: NP_253157.1 or NP_253955.1

64. Cobalt (Co+2) transport out via proton antiport (periplasm)
   Co2+ [cytosol] + H+ [periplasm] => Co2+ [periplasm] + H+ [cytosol]
   Genes: NP_249988.1 or NP_252652.1

65. Potassium ABC transporter (periplasm), EC 3.6.3.10, 3.6.3.12
   ATP [cytosol] + H2O [cytosol] + Potassium [periplasm] => ADP [cytosol] + H+ [cytosol] + Potassium [cytosol] + Phosphate [cytosol]
   Genes: NP_250327.1 or (NP_250324.1 and NP_250325.1 and NP_250326.1)

66. Potassium transport out via proton antiport (periplasm)
   H+ [periplasm] + Potassium [cytosol] => H+ [cytosol] + Potassium [periplasm]
   Genes: NP_249898.1 or NP_252263.1 or NP_253708.3 or NP_254205.1 or NP_254216.1 or (NP_249745.1 and NP_249746.1 and NP_249747.1 and NP_249748.1 and NP_249749.1 and NP_249750.1)

67. Potassium transport in via proton symport (periplasm)
   H+ [periplasm] + Potassium [periplasm] => H+ [cytosol] + Potassium [cytosol]
   Genes: NP_248706.1 or NP_249608.1 or (NP_248706.1 and NP_251900.1)

68. Manganese (Mn+2) transport out via proton antiport (periplasm)
   H+ [periplasm] + Manganese [cytosol] => H+ [cytosol] + Manganese [periplasm]
   Genes: NP_249988.1 or NP_252652.1

69. Manganese transport in via permease (no H+)
   Manganese [periplasm] => Manganese [cytosol]
   Genes: NP_253157.1

70. Manganese Mn2 transport via ABC system periplasm, EC 3.6.3.35
   ATP [cytosol] + H2O [cytosol] + Manganese [periplasm] => ADP [cytosol] + H+ [cytosol] + Manganese [cytosol] + Phosphate [cytosol]
   Genes: NP_251097.1 and NP_251098.1 and NP_251099.1

71. Nickle (Ni+2) ABC transporter (periplasm), EC 3.6.3.24
   ATP [cytosol] + H2O [cytosol] + Nickel [cytosol] => ADP [cytosol] + H+ [cytosol] + Nickel [periplasm] + Phosphate [cytosol]
   Genes: NP_251125.1

72. Nickel (+2) transport in via permease (no H+)
   Nickel [periplasm] => Nickel [cytosol]
   Genes: NP_253955.1

73. Nickle (Ni+2) transport out via proton antiport (periplasm)
   H+ [periplasm] + Nickel [cytosol] => H+ [cytosol] + Nickel [periplasm]
   Genes: NP_249988.1 or NP_252652.1

74. Nickel transport via ABC system (uptake, periplasm), EC 3.6.3.24
   ATP [cytosol] + H2O [cytosol] + Nickel [periplasm] => ADP [cytosol] + H+ [cytosol] + Nickel [cytosol] + Phosphate [cytosol]
   Genes: NP_251709.1 or NP_253512.1

75. Nitrite transport in via proton symport, reversible (periplasm)
   H+ [periplasm] + Nitrite [periplasm] => H+ [cytosol] + Nitrite [cytosol]
   Genes: NP_250474.1 or NP_251467.1

76. Nitrate transport in via nitrite antiport (periplasm)
   Nitrite [cytosol] + Nitrate [periplasm] => Nitrite [periplasm] + Nitrate [cytosol]
   Genes: NP_252565.1

77. Zinc (Zn+2) ABC transporter, efflux (periplasm), EC 3.6.3.5
   ATP [cytosol] + H2O [cytosol] + Zinc [cytosol] => ADP [cytosol] + H+ [cytosol] + Phosphate [cytosol] + Zinc [periplasm]
   Genes: NP_251125.1 or NP_252380.1

78. Zinc transport in via permease (no H+)
   Zinc [periplasm] => Zinc [cytosol]
   Genes: NP_253157.1

79. Zinc (Zn+2) transport out via proton antiport (periplasm)
   H+ [periplasm] + Zinc [cytosol] => H+ [cytosol] + Zinc [periplasm]
   Genes: NP_249988.1 or NP_252652.1

80. Zinc (Zn+2) transport via ABC system (periplasm), EC 3.6.3.5
   ATP [cytosol] + H2O [cytosol] + Zinc [periplasm] => ADP [cytosol] + H+ [cytosol] + Phosphate [cytosol] + Zinc [cytosol]
   Genes: NP_252084.1 or NP_253939.1 or (NP_251097.1 and NP_251098.1 and NP_251099.1) or (NP_254185.1 and NP_254187.1 and NP_254188.1)

Boundary reactions, periplasm, leaves the system: Salmochelin-S2.

Boundary reactions, extracellular space, both ways: Selenite; Selenate.

Subsystem: Inorganic Ion Transport and Metabolism